akk_GCF_026072915.1 (Zhangjyfree/fast-mic-manuscript): pentose phosphate pathway (non-oxidative branch)
Organism: an organism or community that the file does not name
13 reactions and 1 gene.

reaction | equation | compartment | EC | gene rule | PMID
rxn33862_c0: Ribulose Phosphate 3 Epimerase | L-ribulose-5-phosphate <-> L-Xylulose 5-phosphate | cytosol | 5.1.3.1 | - | -
rxn00777_c0: D-ribose-5-phosphate aldose-ketose-isomerase | ribose-5-phosphate <-> D-Ribulose5-phosphate | cytosol | 5.3.1.6 | - | -
rxn01116_c0: D-Ribulose-5-phosphate 3-epimerase | D-Ribulose5-phosphate <-> D-Xylulose5-phosphate | cytosol | 5.1.3.1 | - | -
rxn00785_c0: D-Fructose 6-phosphate:D-glyceraldehyde-3-phosphate glycolaldehyde transferase | D-fructose-6-phosphate + Glyceraldehyde3-phosphate <-> D-Xylulose5-phosphate + D-Erythrose4-phosphate | cytosol | 2.2.1.1 | NZ_AP025943_1_1334 | -
rxn01200_c0: Sedoheptulose-7-phosphate:D-glyceraldehyde-3-phosphate glycolaldehyde transferase | Glyceraldehyde3-phosphate + Sedoheptulose7-phosphate <-> ribose-5-phosphate + D-Xylulose5-phosphate | cytosol | 2.2.1.1 | NZ_AP025943_1_1334 | -
rxn04443_c0: sedoheptulose-7-phosphate:D-glyceraldehyde-3-phosphate glycolaldehydetransferase | ribose-5-phosphate + Aminofructose 6-phosphate <-> Sedoheptulose7-phosphate + Iminoerythrose 4-phosphate | cytosol | 2.2.1.1 | NZ_AP025943_1_1334 | -
rxn04678_c0: D-Sedoheptulose-7-phosphate:thiamin diphosphate glycolaldehydetransferase | TPP + Sedoheptulose7-phosphate <-> ribose-5-phosphate + 2-(1,2-Dihydroxyethyl)-TPP | cytosol | 2.2.1.1 | NZ_AP025943_1_1334 | -
rxn04676_c0: D-xylulose-5-phosphate:thiamin diphosphate glycolaldehydetransferase | TPP + D-Xylulose5-phosphate <-> Glyceraldehyde3-phosphate + 2-(1,2-Dihydroxyethyl)-TPP | cytosol | 2.2.1.1 | NZ_AP025943_1_1334 | -
rxn15228_c0: Sedoheptulose-7-phosphate:D-glyceraldehyde-3-phosphate glycolaldehyde transferase | Glyceraldehyde3-phosphate + Sedoheptulose7-phosphate <-> D-Xylulose5-phosphate + alpha-D-Ribose 5-phosphate | cytosol | 2.2.1.1 | NZ_AP025943_1_1334 | -
rxn15271_c0: beta-D-Fructose 6-phosphate:D-glyceraldehyde-3-phosphate glycolaldehyde transferase | Glyceraldehyde3-phosphate + 6-O-phosphonato-beta-D-fructofuranose <-> D-Xylulose5-phosphate + D-Erythrose4-phosphate | cytosol | 2.2.1.1 | NZ_AP025943_1_1334 | -
rxn15114_c0: D-ribose-5-phosphate aldose-ketose-isomerase | alpha-D-Ribose 5-phosphate <-> D-Ribulose5-phosphate | cytosol | 5.3.1.6 | - | -
rxn15630_c0: sedoheptulose-7-phosphate:D-glyceraldehyde-3-phosphate glycolaldehydetransferase | Aminofructose 6-phosphate + alpha-D-Ribose 5-phosphate <-> Sedoheptulose7-phosphate + Iminoerythrose 4-phosphate | cytosol | 2.2.1.1 | NZ_AP025943_1_1334 | -
rxn15640_c0: D-Sedoheptulose-7-phosphate:thiamin diphosphate glycolaldehydetransferase | TPP + Sedoheptulose7-phosphate <-> 2-(1,2-Dihydroxyethyl)-TPP + alpha-D-Ribose 5-phosphate | cytosol | 2.2.1.1 | NZ_AP025943_1_1334 | -